Path2Models BMID000000140608: Benzoate degradation
Organism: Streptococcus pyogenes serotype M4 (strain MGAS10750)
6 reactions and 14 genes.
The model assigns no subsystems; reactions are grouped by the KEGG pathway of their KEGG reaction, so a group may be only a fragment of its pathway. Arrows are two-way because the pipeline did not curate directions.

1. Acetyl-CoA:acetyl-CoA C-acetyltransferase (MNXR341_i), EC 2.3.1.16, 2.3.1.9
   CoA + acetoacetyl-CoA(4-) <-> 2 acetyl-CoA(4-)  (intracellular)
   Genes: MGAS10750_Spy0124 or MGAS10750_Spy0452 or MGAS10750_Spy1453

2. R05586 (MNXR16213_i), EC 2.3.1.-
   CoA + 3-oxopimeloyl-CoA(5-) <-> acetyl-CoA(4-) + glutaryl-CoA(5-)  (intracellular)
   Genes: MGAS10750_Spy1015 or MGAS10750_Spy1381 or MGAS10750_Spy1402 or MGAS10750_Spy1534 or MGAS10750_Spy1792 or MGAS10750_Spy1882

3. acetaldehyde:NAD+ oxidoreductase (CoA-acetylating) (MNXR353_i), EC 1.2.1.10
   H(+) + NADH(2-) + acetyl-CoA(4-) <-> CoA + acetaldehyde + NAD(+)  (intracellular)
   Genes: MGAS10750_Spy0041 or MetaCyc_GI3S_73_MONOMER

4. Glutaconyl-1-CoA carboxy-lyase (MNXR8533_i), EC 1.3.8.6, 4.1.1.70
   H(+) + trans-glutaconyl-CoA <-> CO(2) + crotonoyl-CoA(4-)  (intracellular)
   Genes: MetaCyc_GI3S_1101_MONOMER

5. (S)-3-Hydroxybutanoyl-CoA hydro-lyase (MNXR1863_i), EC 4.2.1.-, 4.2.1.116, 4.2.1.17, 4.2.1.55
   H2O + crotonoyl-CoA(4-) <-> (S)-3-hydroxybutanoyl-CoA(4-)  (intracellular)
   Genes: MetaCyc_GI3S_1624_MONOMER

6. R03966 (MNXR59574_i), EC 5.3.2.-, 5.3.2.6
   (3E)-2-oxohex-3-enedioate <-> (3E)-2-oxohex-3-enedioate  (intracellular)
   Genes: MGAS10750_Spy1010